reductive glycine pathway of autotrophic CO2 fixation in Isoalcanivorax pacificus
Subsystem of Alcanivorax-pacificus (paromita98/RECONSTRUCTION-OF-GENOME-SCALE-METABOLIC-MODEL), a genome-scale metabolic model of Isoalcanivorax pacificus. It holds 10 reactions and 4 genes.

1. Acetate:CoA ligase (AMP-forming) (rxn00175_c0), EC 6.2.1.1
   ATP + CoA + Acetate => PPi + H+ + AMP + Acetyl-CoA  (cytosol)
   Genes: NZ_CP004387_1_3467316_3469235 or NZ_CP004387_1_3580143_3582077
   KEGG R00235; MetaNetX MNXR95413

2. pyruvate ferredoxin oxidoreductase (rxn05938_c0), EC 1.2.7.1, 1.2.7.2
   H+ + CO2 + Acetyl-CoA + 2 Reducedferredoxin <=> Pyruvate + CoA + 2 Oxidizedferredoxin  (cytosol)

3. PDH2 (rxn10951_c0), EC 1.2.7.1, 1.2.7.2
   2 H+ + Pyruvate + CoA + FMN => CO2 + Acetyl-CoA + FMNH2  (cytosol)

4. 2-oxobutanoate:ferredoxin 2-oxidoreductase (CoA-propionylating) (rxn05940_c0), EC 1.2.7.1, 1.2.7.2
   CoA + 2-Oxobutyrate + 2 Oxidizedferredoxin => H+ + CO2 + Propionyl-CoA + 2 Reducedferredoxin  (cytosol)

5. ATP:acetate phosphotransferase (rxn00225_c0), EC 2.7.2.15, 2.7.2.1
   ATP + Acetate <=> ADP + Acetylphosphate  (cytosol)
   Genes: NZ_CP004387_1_867508_866345
   KEGG R00315; MetaNetX MNXR95269

6. ATP:acetate adenylyltransferase (rxn00226_c0), EC 6.2.1.1
   ATP + Acetate => PPi + Acetyl adenylate  (cytosol)
   Genes: NZ_CP004387_1_3467316_3469235 or NZ_CP004387_1_3580143_3582077
   KEGG R00316; MetaNetX MNXR105307

7. acetyl adenylate:CoA acetyltransferase (rxn00176_c0), EC 6.2.1.1
   CoA + Acetyl adenylate => H+ + AMP + Acetyl-CoA  (cytosol)
   Genes: NZ_CP004387_1_3467316_3469235 or NZ_CP004387_1_3580143_3582077
   KEGG R00236; MetaNetX MNXR105304

8. Formate:tetrahydrofolate ligase (ADP-forming) (rxn00690_c0), EC 6.3.4.3
   ATP + Formate + Tetrahydrofolate => Phosphate + ADP + 10-Formyltetrahydrofolate  (cytosol)
   KEGG R00943; MetaNetX MNXR99672

9. 5,10-Methenyltetrahydrofolate 5-hydrolase(decyclizing) (rxn01211_c0), EC 3.5.4.9
   H2O + 5-10-Methenyltetrahydrofolate <=> H+ + 10-Formyltetrahydrofolate  (cytosol)
   Genes: NZ_CP004387_1_2198625_2199458
   KEGG R01655; MetaNetX MNXR101748

10. 5,10-methylenetetrahydrofolate:NADP+ oxidoreductase (rxn00907_c0), EC 1.5.1.5
   NADP + 5-10-Methylenetetrahydrofolate <=> NADPH + 5-10-Methenyltetrahydrofolate  (cytosol)
   Genes: NZ_CP004387_1_2198625_2199458
   KEGG R01220; MetaNetX MNXR101749

Genes: NZ_CP004387_1_3467316_3469235, NZ_CP004387_1_3580143_3582077, NZ_CP004387_1_867508_866345, NZ_CP004387_1_2198625_2199458